Lactobacillus brevis strain BSO 310 (Tjmoutinho/Lactobacillus): Propanoate metabolism
Organism: Levilactobacillus brevis
7 reactions and 11 genes.
The model file names no subsystems; reactions are grouped by the subsystem or pathway that their identifiers have in BiGG, VMH, KEGG or MetaCyc, so a group may be only a fragment of its pathway.

1. Propane-1,2-diol hydro-lyase, EC 4.2.1.28
   1,2-Propanediol → H2O + Propanal  (cytosol)
   Genes: 1580__SBML_DOTZSBML_DOT__peg_._562 or 1580__SBML_DOTZSBML_DOT__peg_._560 or 1580__SBML_DOTZSBML_DOT__peg_._561

2. Propane-1,3-diol:NAD+ 1-oxidoreductase, EC 1.1.1.1, 1.1.1.202
   NADH + H+ + Propanal ⇌ NAD + Optal  (cytosol)
   Genes: 1580__SBML_DOTZSBML_DOT__peg_._2098

3. ATP:propanoate phosphotransferase, EC 2.7.2.1, 2.7.2.15
   ATP + Propionate ⇌ ADP + Propionyl phosphate  (cytosol)
   Genes: (1580__SBML_DOTZSBML_DOT__peg_._1135 or 1580__SBML_DOTZSBML_DOT__peg_._64) or 1580__SBML_DOTZSBML_DOT__peg_._548

4. propanoyl-CoA:phosphate propanoyltransferase, EC 2.3.1.-, 2.3.1.222, 2.3.1.8
   Phosphate + Propionyl-CoA ⇌ CoA + Propionyl phosphate  (cytosol)
   Genes: 1580__SBML_DOTZSBML_DOT__peg_._1034

5. (S)-Methylmalonyl-CoA hydrolase, EC 3.1.2.17
   H2O + D-methylmalonyl-CoA ⇌ CoA + H+ + Methylmalonate  (cytosol)
   Genes: 1580__SBML_DOTZSBML_DOT__peg_._265

6. 2-Hydroxybutyrate:NAD+ oxidoreductase, EC 1.1.1.27
   NAD + 2-Hydroxybutyrate ⇌ NADH + H+ + 2-Oxobutyrate  (cytosol)
   Genes: 1580__SBML_DOTZSBML_DOT__peg_._1285 or 1580__SBML_DOTZSBML_DOT__peg_._1633

7. propanoyl-CoA:formate C-propanoyltransferase, EC 2.3.1.-, 2.3.1.54
   CoA + 2-Oxobutyrate → Formate + Propionyl-CoA  (cytosol)

Genes: 1580__SBML_DOTZSBML_DOT__peg_._562, 1580__SBML_DOTZSBML_DOT__peg_._560, 1580__SBML_DOTZSBML_DOT__peg_._561, 1580__SBML_DOTZSBML_DOT__peg_._1034, 1580__SBML_DOTZSBML_DOT__peg_._1135, 1580__SBML_DOTZSBML_DOT__peg_._64, 1580__SBML_DOTZSBML_DOT__peg_._548, 1580__SBML_DOTZSBML_DOT__peg_._265, 1580__SBML_DOTZSBML_DOT__peg_._2098, 1580__SBML_DOTZSBML_DOT__peg_._1285, 1580__SBML_DOTZSBML_DOT__peg_._1633